One subsystem of AGORA2 Staphylococcus aureus M1481, a genome-scale metabolic model of Staphylococcus aureus M1481, version 2.01: 8 reactions and 5 genes.

1. 1-deoxy-D-xylulose 5-phosphate synthase, EC 4.1.3.37
   Glyceraldehyde 3-phosphate + H+ + Pyruvate -> CO2 + 1-deoxy-D-xylulose 5-phosphate  (cytosol)

2. geranylgeranyltranstransferase, EC 2.5.1.81
   2-trans,6-trans,10-trans-geranylgeranyl diphosphate(3-) + Isopentenyl diphosphate -> all-trans-Pentaprenyl diphosphate + Diphosphate  (cytosol)
   Genes: UEA_RS08580 or UEA_RS08590

3. trans-pentaprenyltranstransferase, EC 2.5.1.90
   Isopentenyl diphosphate + all-trans-Pentaprenyl diphosphate -> all-trans-Hexaprenyl diphosphate + Diphosphate  (cytosol)
   Genes: UEA_RS08580 or UEA_RS08590

4. trans-hexaprenyltranstransferase, EC 2.5.1.30
   all-trans-Hexaprenyl diphosphate + Isopentenyl diphosphate -> all-trans-Heptaprenyl diphosphate + Diphosphate  (cytosol)
   Genes: UEA_RS08590 and UEA_RS08580

5. all-trans-Heptaprenyltransferase, EC 2.5.1.90
   all-trans-Heptaprenyl diphosphate + Isopentenyl diphosphate -> all-trans-Octaprenyl diphosphate + Diphosphate  (cytosol)

6. 2-C-methyl-D-erythritol 4-phosphate cytidylyltransferase, EC 2.7.7.60
   2-C-methyl-D-erythritol 4-phosphate + CTP + H+ -> 4-(cytidine 5-diphospho)-2-C-methyl-D-erythritol + Diphosphate  (cytosol)
   Genes: UEA_RS16185 or UEA_RS16205

7. 4-(cytidine 5-diphospho)-2-C-methyl-D-erythritol kinase, EC 2.7.1.148
   4-(cytidine 5-diphospho)-2-C-methyl-D-erythritol + ATP -> 2-phospho-4-(cytidine 5-diphospho)-2-C-methyl-D-erythritol + ADP + H+  (cytosol)
   Genes: UEA_RS17265

8. prenyl transferase, EC 2.5.1.30
   Farnesyl diphosphate + 4 Isopentenyl diphosphate -> all-trans-Heptaprenyl diphosphate + 4 Diphosphate  (cytosol)

Subsystem: Terpenoid backbone biosynthesis